Pyruvate metabolism in Roseburia hominis (metagenomic species pangenome msp_0071)
Subsystem of Gut microbiome atlas model msp_0071, a genome-scale metabolic model of Roseburia hominis (metagenomic species pangenome msp_0071). It holds 10 reactions.
The model file names no subsystems; reactions are grouped by the subsystem or pathway that their identifiers have in BiGG, VMH, KEGG or MetaCyc, so a group may be only a fragment of its pathway.

reaction | equation | compartment | EC | gene rule | PMID
ATP:pyruvate,orthophosphate phosphotransferase | PPi + AMP + Phosphoenolpyruvate => ATP + Phosphate + Pyruvate + H+ | cytosol | 2.7.9.1 | - | -
Acetyl-CoA:formate C-acetyltransferase | CoA + Pyruvate => Acetyl-CoA + Formate | cytosol | 2.3.1.54 | - | -
(S)-Malate:NADP+ oxidoreductase(oxaloacetate-decarboxylating) | NAD + L-Malate <=> NADH + CO2 + Pyruvate | cytosol | 1.1.1.38, 1.1.1.39, 1.1.1.40, 4.1.1.3 | - | -
(S)-Malate:NADP+ oxidoreductase(oxaloacetate-decarboxylating) | NADP + L-Malate <=> NADPH + CO2 + Pyruvate | cytosol | 1.1.1.38, 1.1.1.39, 1.1.1.40, 4.1.1.3 | - | -
(R)-Lactate:NAD+ oxidoreductase | NADH + Pyruvate + H+ => NAD + D-Lactate | cytosol | 1.1.1.28 | - | -
Oxaloacetate carboxy-lyase | Oxaloacetate + H+ => CO2 + Pyruvate | cytosol | 4.1.1.3 | - | -
Acetyl phosphate phosphohydrolase | H2O + Acetylphosphate => Phosphate + Acetate + 2 H+ | cytosol | 3.6.1.7 | - | -
S-(2-Hydroxyacyl)glutathione hydrolase | H2O + (R)-S-Lactoylglutathione => GSH + H+ + D-Lactate | cytosol | 3.1.2.6 | - | -
NTP:pyruvate O2-phosphotransferase | Phosphoenolpyruvate + NDP => Pyruvate + NTP | cytosol | 2.7.1.40 | - | -
(R)-S-Lactoylglutathione methylglyoxal-lyase (isomerizing) | (R)-S-Lactoylglutathione => GSH + 2-Oxopropanal | cytosol | 4.4.1.5 | - | -